680.0 (lanl/friendlyNets): biotin biosynthesis I
Organism: Vibrio campbellii
8 reactions and 7 genes.
The model file names no subsystems; reactions are grouped by the subsystem or pathway that their identifiers have in BiGG, VMH, KEGG or MetaCyc, so a group may be only a fragment of its pathway.

1. rxn41452_c0, EC 2.1.1.197
   S-Adenosyl-L-methionine + Malonyl-acyl-carrierprotein- <-> S-Adenosyl-homocysteine + Malonyl-acp-methyl-ester  (cytosol)
   Genes: WP_077261655.1 or WP_077261491.1

2. 3-oxo-glutaryl-[acp] methyl ester synthase (rxn47768_c0)
   Malonyl-acp-methyl-ester + Malonyl-acyl-carrierprotein- <-> CO2 + ACP + 3-Ketoglutaryl-ACP-methyl-ester  (cytosol)
   Genes: fabB or fabF

3. 3-oxo-glutaryl-[acp] methyl ester reductase (rxn21857_c0), EC 1.1.1.100
   3-Ketoglutaryl-ACP-methyl-ester + NADPH + H+ <-> 3-Hydroxyglutaryl-ACP-methyl-ester + NADP  (cytosol)
   Genes: fabG

4. RXN-11477 (rxn21858_c0), EC 4.2.1.59
   3-Hydroxyglutaryl-ACP-methyl-ester -> Enoylglutaryl-ACP-methyl-esters + H2O  (cytosol)
   Genes: WP_005430234.1

5. biotin synthase (rxn17731_c0), EC 2.8.1.6
   2 S-Adenosyl-L-methionine + L-Cysteine + Dethiobiotin -> L-Alanine + 2 L-Methionine + BIOT + 2 5'-Deoxyadenosine  (cytosol)
   Genes: bioB

6. RXN-11479 (rxn21860_c0), EC 2.3.1.41
   Glutaryl-ACP-methyl-esters + Malonyl-acyl-carrierprotein- -> CO2 + ACP + 3-Ketopimeloyl-ACP-methyl-esters  (cytosol)
   Genes: fabB

7. 3-oxo-pimeloyl-[acp] methyl ester reductase (rxn21861_c0), EC 1.1.1.100
   3-Ketopimeloyl-ACP-methyl-esters + NADPH + H+ <-> NADP + 3-hydroxypimeloyl-ACP-methyl-esters  (cytosol)
   Genes: fabG

8. RXN-11481 (rxn21862_c0), EC 4.2.1.59
   3-hydroxypimeloyl-ACP-methyl-esters -> Enoylpimeloyl-ACP-methyl-esters + H2O  (cytosol)
   Genes: WP_005430234.1